One subsystem of filtered-Reactions.tbl (DriesClose/Validation-PaRMMoSaHN), a genome-scale metabolic model of an organism or community that the file does not name: 22 reactions and 6 genes.

1. Glycerol:NAD+ oxidoreductase, EC 1.1.1.1
   NAD + Glycerol <=> H+ + NADH + D-Glyceraldehyde  (cytosol)
   Genes: MAHDIM_01965 or MAHDIM_02315 or MAHDIM_07010 or MAHDIM_10890 or MAHDIM_12250

2. Glycerol:NADP+ oxidoreductase, EC 1.1.1.21, 1.1.1.139
   NADP + Glycerol <=> H+ + NADPH + D-Glyceraldehyde  (cytosol)
   Genes: MAHDIM_01965 or MAHDIM_02315 or MAHDIM_07010 or MAHDIM_10890 or MAHDIM_12250

3. Xylitol:NADP+ oxidoreductase, EC 1.1.1.21, 1.1.1.139
   NADP + Xylitol <=> H+ + NADPH + Xylose  (cytosol)
   Genes: MAHDIM_01965 or MAHDIM_02315 or MAHDIM_07010 or MAHDIM_10890

4. L-Arabitol:NAD+ 1-oxidoreductase, EC 1.1.1.21, 1.1.1.139
   NAD + L-Lyxitol <=> H+ + NADH + L-Arabinose  (cytosol)
   Genes: MAHDIM_01965 or MAHDIM_02315 or MAHDIM_07010 or MAHDIM_10890

5. L-Arabitol:NADP+ 1-oxidoreductase, EC 1.1.1.21, 1.1.1.139
   NADP + L-Lyxitol <=> H+ + NADPH + L-Arabinose  (cytosol)
   Genes: MAHDIM_01965 or MAHDIM_02315 or MAHDIM_07010 or MAHDIM_10890

6. D-Glucitol:NADP+ 1-oxidoreductase, EC 1.1.1.21, 1.1.1.139
   NADP + Sorbitol <=> H+ + D-Glucose + NADPH  (cytosol)
   Genes: MAHDIM_01965 or MAHDIM_02315 or MAHDIM_07010 or MAHDIM_10890

7. Lactaldehyde:NAD+ 1-oxidoreductase, EC 1.1.1.21, 1.1.1.139
   NAD + Lactaldehyde <=> H+ + NADH + 2-Oxopropanal  (cytosol)
   Genes: MAHDIM_01965 or MAHDIM_02315 or MAHDIM_07010 or MAHDIM_10890

8. (R)-Lactaldehyde:NAD+ oxidoreductase, EC 1.1.1.21, 1.1.1.139
   NAD + D-Lactaldehyde <=> H+ + NADH + 2-Oxopropanal  (cytosol)
   Genes: MAHDIM_01965 or MAHDIM_02315 or MAHDIM_07010 or MAHDIM_10890

9. Alditol:NAD+ 1-oxidoreductase, EC 1.1.1.21, 1.1.1.139
   NAD + Alditol <=> H+ + NADH + Aldose  (cytosol)
   Genes: MAHDIM_01965 or MAHDIM_02315 or MAHDIM_07010 or MAHDIM_10890

10. Alditol:NADP+ 1-oxidoreductase, EC 1.1.1.21, 1.1.1.139
   NADP + Alditol <=> H+ + NADPH + Aldose  (cytosol)
   Genes: MAHDIM_01965 or MAHDIM_02315 or MAHDIM_07010 or MAHDIM_10890

11. galactitol:NAD+ 1-oxidoreductase, EC 1.1.1.21, 1.1.1.139
   H+ + NADH + Galactose <=> NAD + Dulcose  (cytosol)
   Genes: MAHDIM_01965 or MAHDIM_02315 or MAHDIM_07010 or MAHDIM_10890

12. galactitol:NADP+ 1-oxidoreductase, EC 1.1.1.21, 1.1.1.139
   H+ + NADPH + Galactose <=> NADP + Dulcose  (cytosol)
   Genes: MAHDIM_01965 or MAHDIM_02315 or MAHDIM_07010 or MAHDIM_10890

13. galactitol:NAD+ 1-oxidoreductase, EC 1.1.1.21, 1.1.1.139
   H+ + NADH + beta D-Galactose <=> NAD + Dulcose  (cytosol)
   Genes: MAHDIM_01965 or MAHDIM_02315 or MAHDIM_07010 or MAHDIM_10890

14. galactitol:NADP+ 1-oxidoreductase, EC 1.1.1.21, 1.1.1.139
   H+ + NADPH + beta D-Galactose <=> NADP + Dulcose  (cytosol)
   Genes: MAHDIM_01965 or MAHDIM_02315 or MAHDIM_07010 or MAHDIM_10890

15. xylitol:NADP+ oxidoreductase, EC 1.1.1.21, 1.1.1.139
   NADP + Xylitol <=> H+ + NADPH + alpha-D-Xylose  (cytosol)
   Genes: MAHDIM_01965 or MAHDIM_02315 or MAHDIM_07010 or MAHDIM_10890

16. xylitol:NADP+ oxidoreductase, EC 1.1.1.21, 1.1.1.139
   NADP + Xylitol <=> H+ + NADPH + beta-D-Xylose  (cytosol)
   Genes: MAHDIM_01965 or MAHDIM_02315 or MAHDIM_07010 or MAHDIM_10890

17. L-Arabitol:NAD+ 1-oxidoreductase, EC 1.1.1.21, 1.1.1.139
   NAD + L-Lyxitol <=> H+ + NADH + beta-L-Arabinose  (cytosol)
   Genes: MAHDIM_01965 or MAHDIM_02315 or MAHDIM_07010 or MAHDIM_10890

18. L-Arabitol:NADP+ 1-oxidoreductase, EC 1.1.1.21, 1.1.1.139
   NADP + L-Lyxitol <=> H+ + NADPH + beta-L-Arabinose  (cytosol)
   Genes: MAHDIM_01965 or MAHDIM_02315 or MAHDIM_07010 or MAHDIM_10890

19. L-Arabitol:NAD+ 1-oxidoreductase, EC 1.1.1.21, 1.1.1.139
   NAD + L-Lyxitol <=> H+ + NADH + alpha-L-Arabinose  (cytosol)
   Genes: MAHDIM_01965 or MAHDIM_02315 or MAHDIM_07010 or MAHDIM_10890

20. L-Arabitol:NADP+ 1-oxidoreductase, EC 1.1.1.21, 1.1.1.139
   NADP + L-Lyxitol <=> H+ + NADPH + alpha-L-Arabinose  (cytosol)
   Genes: MAHDIM_01965 or MAHDIM_02315 or MAHDIM_07010 or MAHDIM_10890

21. Propane-1,2-diol:NAD+ 1-oxidoreductase, EC 1.1.1.21, 1.1.1.139
   NADP + (2S)-propane-1,2-diol <=> H+ + NADPH + L-Lactaldehyde  (cytosol)
   Genes: MAHDIM_01965 or MAHDIM_02315 or MAHDIM_07010 or MAHDIM_10250 or MAHDIM_10890

22. Propane-1,2-diol:NAD+ 1-oxidoreductase, EC 1.1.1.21, 1.1.1.139
   NADP + (R)-1,2-Propanediol <=> H+ + NADPH + D-Lactaldehyde  (cytosol)
   Genes: MAHDIM_01965 or MAHDIM_02315 or MAHDIM_07010 or MAHDIM_10890

Subsystem: D-galactose degradation IV